Steroid biosynthesis in Mycobacterium bovis (strain BCG / Tokyo 172 / ATCC 35737 / TMC 1019)
Subsystem of Path2Models BMID000000141643, a genome-scale metabolic model of Mycobacterium bovis (strain BCG / Tokyo 172 / ATCC 35737 / TMC 1019). It holds 2 reactions and 1 gene.
The model assigns no subsystems; reactions are grouped by the KEGG pathway of their KEGG reaction, so a group may be only a fragment of its pathway. Arrows are two-way because the pipeline did not curate directions.

- 4 H2O + formate + 3 NADP(+) + 4α-methyl-5α-ergosta-8,14,24(28)-trien-3β-ol <-> 2 H(+) + obtusifoliol + 3 dioxygen + 3 NADPH in the intracellular. sterol,NADPH:oxygen oxidoreductase (14-methyl cleaving) (EC 1.14.13.70), encoded by JTY_0786. KEGG R05731.
- 2 H(+) + 3 dioxygen + lanosterol + 3 NADPH <-> 4,4-dimethyl-5alpha-cholesta-8,14,24-trien-3beta-ol + 4 H2O + formate + 3 NADP(+) in the intracellular. Lanosterol,NADPH:oxygen oxidoreductase (14-methyl cleaving) (EC 1.14.13.70), encoded by JTY_0786. KEGG R05640.